Cardiolipin Biosynthesis via MLCL(0:0/12:0/16:0/26:1(11Z)) (PW762394)

Organism: Escherichia coli
Category: Metabolic

Summary:
The biosynthesis of cardiolipin (CL) in bacteria begins in the cytoplasm. Dihydroxyacetone phosphate is reduced by glycerol-3-phosphate dehydrogenase to form glycerol 3-phosphate, using NADH as a cofactor. Glycerol 3-phosphate then reacts with an acyl-CoA via glycerol-3-phosphate acyltransferase, producing 1-acyl-sn-glycerol-3-phosphate (lysophosphatidic acid, LysoPA). The resulting LysoPA undergoes acylation by 1-acylglycerol-3-phosphate O-acyltransferase, forming phosphatidic acid (PA). PA reacts with cytidine triphosphate (CTP) in a reaction catalyzed by phosphatidate cytidylyltransferase, yielding CDP-diacylglycerol (CDP-DG). CDP-DG is converted to phosphatidylglycerophosphate (PGP) by CDP-diacylglycerol–glycerol-3-phosphate 3-phosphatidyltransferase, and PGP is then dephosphorylated by phosphatidylglycerophosphatase to produce phosphatidylglycerol (PG). CL is formed when PG reacts with another CDP-DG molecule under the action of cardiolipin synthase, producing CL and releasing cytidine monophosphate. Bacterial cardiolipin remodeling begins with the removal of an acyl chain from CL by a cardiolipin-specific phospholipase, producing 1-monolysocardiolipin (MLCL). The acyl chain is then reintroduced by a lysophosphatidylcholine acyltransferase (or similar bacterial acyltransferase), transferring an acyl group from a phospholipid donor (e.g., phosphatidylcholine) to MLCL, regenerating mature cardiolipin.

Reactions among these elements:
1. PA(12:0/16:0) + Hydrogen Ion + Cytidine triphosphate => Pyrophosphate + CDP-DG(12:0/16:0); enzyme: Phosphatidate cytidylyltransferase, CDP-diglyceride synthetase (cdsA)

Proteins:
Glycerol-3-phosphate dehydrogenase [NAD(P)+] (gpsA, P0A6S7); Glycerol-3-phosphate acyltransferase (plsB, P0A7A7); 1-acyl-sn-glycerol-3-phosphate acyltransferase (plsC, P26647); Phosphatidate cytidylyltransferase (cdsA, P0ABG1); Phosphatidylglycerophosphatase B (pgpB, P0A924); Phosphatidylglycerophosphatase A (pgpA, P18200); Cardiolipin synthase (clsA, P0A6H8); PhosphatidylSerine SYnthase; Lysophosphatidylcholine acyltransferase

Genes in the diagram:
R8G00_29405, pssA, ybhO, cls, BCB93_002831, HJ982_004663

Metabolites:
Capric acid; CDP-DG(12:0/16:0); Coenzyme A; Cytidine monophosphate; Cytidine triphosphate; Dihydroxyacetone phosphate; Glycerol 3-phosphate; Hydrogen Ion; LysoPA(12:0/0:0); LysoPC(16:0/0:0); MLCL(0:0/12:0/16:0/26:1(11Z)); NAD; NADH; PA(12:0/16:0); PC(16:0/16:0); PG(12:0/16:0); PGP(10:0/10:0); Phosphate; Pyrophosphate; Water